# Cysteine and methionine metabolism - Listeria monocytogenes 6179 (serotype 1/2a)
KEGG pathway lmoq00270
Organism: Listeria monocytogenes 6179 (serotype 1/2a) (Prokaryotes > Bacteria > Bacilli > Listeria)
Genes are placed on KEGG's reference pathway by orthology. The organism may not use every step.
Class: Metabolism > Amino acid metabolism

[Methionine biosynthesis, aspartate => homoserine => methionine (module M00017, complete in this genome)]
Step 1: L-Aspartate => 4-Phospho-L-aspartate. ATP + L-Aspartate <=> ADP + 4-Phospho-L-aspartate (R00480, EC 2.7.2.4). Catalysed by aspartate kinase: LM6179_01543, LM6179_01897, dapG (LM6179_02181).
Step 2: 4-Phospho-L-aspartate => L-Aspartate 4-semialdehyde. L-Aspartate 4-semialdehyde + Orthophosphate + NADP+ <=> 4-Phospho-L-aspartate + NADPH + H+ (R02291, EC 1.2.1.11). Catalysed by aspartate-semialdehyde dehydrogenase: LM6179_02182.
Step 3: L-Aspartate 4-semialdehyde <=> L-Homoserine. L-Homoserine + NAD+ <=> L-Aspartate 4-semialdehyde + NADH + H+ (R01773, EC 1.1.1.3). Catalysed by homoserine dehydrogenase: LM6179_01655. Alternatively: L-Homoserine + NADP+ <=> L-Aspartate 4-semialdehyde + NADPH + H+ (R01775, EC 1.1.1.3). Catalysed by homoserine dehydrogenase: LM6179_01655.
Step 4: L-Homoserine <=> O-Succinyl-L-homoserine. Succinyl-CoA + L-Homoserine <=> CoA + O-Succinyl-L-homoserine (R01777, EC 2.3.1.46). Catalysed by homoserine O-acetyltransferase/O-succinyltransferase: metX (LM6179_00899).
Step 5: O-Succinyl-L-homoserine => L-Cystathionine. O-Succinyl-L-homoserine + L-Cysteine <=> L-Cystathionine + Succinate (R03260, EC 2.5.1.48). Catalysed by cystathionine gamma-synthase: LM6179_02431.
Step 6: From the product of step 3: L-Homoserine => O-Phospho-L-homoserine. ATP + L-Homoserine <=> ADP + O-Phospho-L-homoserine (R01771, EC 2.7.1.39). Catalysed by homoserine kinase: thrB (LM6179_01657).
Step 7: O-Phospho-L-homoserine => L-Cystathionine. Reaction R13363. No gene is listed for this step.
Step 8: L-Cystathionine => L-Homocysteine. L-Cystathionine + H2O <=> L-Homocysteine + Ammonia + Pyruvate (R01286, EC 4.4.1.13). Catalysed by cysteine-S-conjugate beta-lyase: metC (LM6179_02430); cysteine-S-conjugate beta-lyase: LM6179_01901.
Step 9: L-Homocysteine => L-Methionine. 5-Methyltetrahydrofolate + L-Homocysteine <=> Tetrahydrofolate + L-Methionine (R00946, EC 2.1.1.13). Catalysed by methionine synthase / methylenetetrahydrofolate reductase (NADH): LM6179_02429. Alternatively: 5-Methyltetrahydropteroyltri-L-glutamate + L-Homocysteine <=> Tetrahydropteroyltri-L-glutamate + L-Methionine (R04405, EC 2.1.1.14). Catalysed by 5-methyltetrahydropteroyltriglutamate--homocysteine methyltransferase: metE (LM6179_02432).

[Cysteine biosynthesis, serine => cysteine (module M00021, complete in this genome)]
Step 1: L-Serine <=> O-Acetyl-L-serine. L-Serine + Acetyl-CoA <=> O-Acetyl-L-serine + CoA (R00586, EC 2.3.1.30). Catalysed by serine O-acetyltransferase: cysE (LM6179_00535).
Step 2: O-Acetyl-L-serine + Hydrogen sulfide => L-Cysteine. O-Acetyl-L-serine + Hydrogen sulfide <=> L-Cysteine + Acetate (R00897, EC 2.5.1.47). Catalysed by cysteine synthase: cysK (LM6179_00514).

[Cysteine biosynthesis, methionine => cysteine (module M00609, partly present)]
Step 1: L-Methionine => S-Adenosyl-L-methionine. Orthophosphate + Diphosphate + S-Adenosyl-L-methionine <=> ATP + L-Methionine + H2O (R00177, EC 2.5.1.6). Catalysed by S-adenosylmethionine synthetase: metK (LM6179_02415).
Step 2: S-Adenosyl-L-methionine => S-Adenosyl-L-homocysteine. Reaction R10404. No gene is listed for this step.
Step 3: S-Adenosyl-L-homocysteine => S-Ribosyl-L-homocysteine. S-Adenosyl-L-homocysteine + H2O <=> S-Ribosyl-L-homocysteine + Adenine (R00194, EC 3.2.2.9). Catalysed by adenosylhomocysteine nucleosidase: LM6179_02240.
Step 4: S-Ribosyl-L-homocysteine => L-Homocysteine. S-Ribosyl-L-homocysteine <=> (S)-4,5-Dihydroxypentane-2,3-dione + L-Homocysteine (R01291, EC 4.4.1.21). Catalysed by S-ribosylhomocysteine lyase: LM6179_02026.
Step 5: L-Homocysteine => L-Cystathionine. Reaction R10305. No gene is listed for this step.
Step 6: L-Cystathionine <=> L-Cysteine. Reaction R01001. No gene is listed for this step.

[Further reactions]
* 5'-Methylthioadenosine => 5-Methylthio-D-ribose. 5'-Methylthioadenosine + H2O <=> Adenine + 5-Methylthio-D-ribose (R01401, EC 3.2.2.9). Catalysed by adenosylhomocysteine nucleosidase: LM6179_02240.
* 4-Methylthio-2-oxobutanoic acid <=> L-Methionine. L-Glutamine + 4-Methylthio-2-oxobutanoic acid <=> 2-Oxoglutaramate + L-Methionine (R12507, EC 2.6.1.117). Catalysed by L-glutamine---4-(methylsulfanyl)-2-oxobutanoate aminotransferase: LM6179_00591.
* S-Adenosyl-L-methionine => S-Adenosyl-L-homocysteine. S-Adenosyl-L-methionine + DNA cytosine <=> S-Adenosyl-L-homocysteine + 5-Methylcytosine in DNA (R04858, EC 2.1.1.37). Catalysed by DNA (cytosine-5)-methyltransferase 1: dcm (LM6179_00609), dcm (LM6179_01931).
* Methanethiol => L-Methionine. O-Acetyl-L-homoserine + Methanethiol <=> L-Methionine + Acetate (R00651, EC 2.5.1.49). Catalysed by O-acetylhomoserine (thiol)-lyase: LM6179_00900.
* L-Homoserine => O-Acetyl-L-homoserine. Acetyl-CoA + L-Homoserine <=> CoA + O-Acetyl-L-homoserine (R01776, EC 2.3.1.31). Catalysed by homoserine O-acetyltransferase/O-succinyltransferase: metX.
* O-Acetyl-L-homoserine => L-Homocysteine. O-Acetyl-L-homoserine + Hydrogen sulfide <=> L-Homocysteine + Acetate (R01287, EC 2.5.1.49). Catalysed by O-acetylhomoserine (thiol)-lyase: LM6179_00900.
* O-Acetyl-L-homoserine => L-Homocysteine. O-Acetyl-L-homoserine + Thiosulfate + Thioredoxin + H+ <=> L-Homocysteine + Sulfite + Thioredoxin disulfide + Acetate (R02026). Catalysed by cystathionine gamma-synthase: LM6179_02431; O-acetylhomoserine (thiol)-lyase: LM6179_00900.
* O-Acetyl-L-homoserine => L-Cystathionine. O-Acetyl-L-homoserine + L-Cysteine <=> L-Cystathionine + Acetate (R03217, EC 2.5.1.48). Catalysed by cystathionine gamma-synthase: LM6179_02431.
* O-Succinyl-L-homoserine => 2-Oxobutanoate. O-Succinyl-L-homoserine + H2O <=> 2-Oxobutanoate + Succinate + Ammonia (R00999, EC 2.5.1.48). Catalysed by cystathionine gamma-synthase: LM6179_02431.
* 2-Oxobutanoate <=> (S)-2-Aminobutanoate. (S)-2-Aminobutanoate + 2-Oxoglutarate <=> 2-Oxobutanoate + L-Glutamate (R10991, EC 2.6.1.42). Catalysed by branched-chain amino acid aminotransferase: LM6179_01295.
* (S)-2-Aminobutanoate => gamma-L-Glutamyl-L-2-aminobutyrate. ATP + L-Glutamate + (S)-2-Aminobutanoate <=> ADP + Orthophosphate + gamma-L-Glutamyl-L-2-aminobutyrate (R10993, EC 6.3.2.2). Catalysed by glutamate---cysteine ligase: gshAB (LM6179_00192).
* O-Succinyl-L-homoserine => L-Homocysteine. O-Succinyl-L-homoserine + Hydrogen sulfide <=> L-Homocysteine + Succinate (R01288, EC 2.5.1.48). Catalysed by cystathionine gamma-synthase: LM6179_02431.
* L-Cysteine <=> Pyruvate. L-Cysteine + H2O <=> Hydrogen sulfide + Pyruvate + Ammonia (R00782, EC 4.4.1.13). Catalysed by cysteine-S-conjugate beta-lyase: metC; cysteine-S-conjugate beta-lyase: LM6179_01901.
* 3-Sulfino-L-alanine => 3-Sulfinylpyruvate. 3-Sulfino-L-alanine + 2-Oxoglutarate <=> 3-Sulfinylpyruvate + L-Glutamate (R02619, EC 2.6.1.1). Catalysed by aspartate aminotransferase: LM6179_02666.
* Mercaptopyruvate => 3-Mercaptolactate. 3-Mercaptolactate + NAD+ <=> Mercaptopyruvate + NADH + H+ (R03104, EC 1.1.1.27). Catalysed by L-lactate dehydrogenase: LM6179_00500, LM6179_02280, LM6179_02418.
* L-Cysteine <=> Mercaptopyruvate. L-Cysteine + 2-Oxoglutarate <=> Mercaptopyruvate + Glutamate (R00896, EC 2.6.1.1). Catalysed by aspartate aminotransferase: LM6179_02666.
* L-Cysteate <=> 3-Sulfopyruvate. L-Cysteate + 2-Oxoglutarate <=> 3-Sulfopyruvate + L-Glutamate (R02433, EC 2.6.1.1). Catalysed by aspartate aminotransferase: LM6179_02666.
* L-Cystine => Thiocysteine. L-Cystine + H2O <=> Pyruvate + Ammonia + Thiocysteine (R02408, EC 4.4.1.13). Catalysed by cysteine-S-conjugate beta-lyase: metC; cysteine-S-conjugate beta-lyase: LM6179_01901.
* L-Serine => Dehydroalanine. L-Serine <=> Dehydroalanine + H2O (R00590, EC 4.3.1.17). Catalysed by L-serine dehydratase: sdaAA (LM6179_02582), sdaAB (LM6179_02583).
* O-Phospho-L-serine <=> 3-Phosphonooxypyruvate. O-Phospho-L-serine + 2-Oxoglutarate <=> 3-Phosphonooxypyruvate + L-Glutamate (R04173, EC 2.6.1.52). Catalysed by phosphoserine aminotransferase: serC (LM6179_00245).
* 3-Phosphonooxypyruvate <=> 3-Phospho-D-glycerate. 3-Phospho-D-glycerate + NAD+ <=> 3-Phosphonooxypyruvate + NADH + H+ (R01513, EC 1.1.1.95). Catalysed by D-3-phosphoglycerate dehydrogenase / 2-oxoglutarate reductase: LM6179_00244.
* O-Phospho-L-serine => L-Cysteine. O-Phospho-L-serine + Hydrogen sulfide <=> L-Cysteine + Orthophosphate (R07274, EC 2.5.1.47). Catalysed by cysteine synthase: cysK.
* L-Methionine S-oxide => L-Methionine. L-Methionine + Thioredoxin disulfide + H2O <=> L-Methionine S-oxide + Thioredoxin (R02025, EC 1.8.4.14). Catalysed by L-methionine (R)-S-oxide reductase: LM6179_02346.

[Modules complete in this genome]
* Cysteine biosynthesis, serine => cysteine (M00021)
* Methionine biosynthesis, aspartate => homoserine => methionine (M00017)
